One subsystem of AGORA2 Salmonella enterica subsp enterica serovar Enteritidis str CDC 2010K 1747, a genome-scale metabolic model of Salmonella enterica subsp enterica serovar Enteritidis str CDC 2010K 1747, version 2.01: 17 reactions and 9 genes.

reaction | equation | compartment | EC | gene rule | PMID
8-amino-7-oxononanoate synthase | L-alanine + proton + Pimeloyl-CoA ⇌ 8-Amino-7-oxononanoate + Carbon dioxide + Coenzyme A | cytosol | 2.3.1.47 | - | -
adenosylmethionine-8-amino-7-oxononanoate transaminase | 8-Amino-7-oxononanoate + S-Adenosyl-L-methionine ⇌ S-Adenosyl-4-methylthio-2-oxobutanoate + 7,8-Diaminononanoate | cytosol | 2.6.1.62 | 885387.3.1842.peg | -
dethiobiotin synthase | ATP + Carbon dioxide + 7,8-Diaminononanoate → ADP + Dethiobiotin + 3 proton + hydrogenphosphate | cytosol | 6.3.3.3 | 885387.3.1846.peg or 885387.3.2725.peg | -
Biotin synthase | S-Adenosyl-L-methionine + Dethiobiotin + Sulfur → Biotin + 5-Deoxyadenosine + proton + L-methionine | cytosol | 2.8.1.6 | 885387.3.1843.peg | -
Biotin sulfoxide reductase | d-biotin d-sulfoxide + proton + Nicotinamide adenine dinucleotide - reduced → Biotin + Water + Nicotinamide adenine dinucleotide | cytosol | 1.-.-.- | SEEE1747_RS39520 | -
Biotin sulfoxide reductase | d-biotin d-sulfoxide + proton + Nicotinamide adenine dinucleotide phosphate - reduced → Biotin + Water + Nicotinamide adenine dinucleotide phosphate | cytosol | 1.-.-.- | SEEE1747_RS39520 | -
biotin-carboxyl-carrier-protein:carbon-dioxide ligase (ADP-forming) | Holocarboxylase (biotin covalent bound to Lys residue of apoC) + ATP + Bicarbonate → ADP + Carboxybiotin-carboxyl-carrier protein + proton + hydrogenphosphate | cytosol | - | SEEE1747_RS24740 and SEEE1747_RS24745 and SEEE1747_RS46345 and unknown gene | -
Malonyl-CoA methyltransferase BioC | S-Adenosyl-L-methionine + Malonyl-CoA → S-Adenosyl-L-homocysteine + Malonyl-CoA methyl ester | cytosol | 2.1.1.197 | - | -
Malonyl-CoA condensation catalyzed by FabH | proton + Malonyl-[acyl-carrier protein] + Malonyl-CoA methyl ester → 3-ketoglutaryl-ACP methyl ester + Carbon dioxide + Coenzyme A | cytosol | - | - | -
3-ketoacyl-ACP-reductase (FabG) | 3-ketoglutaryl-ACP methyl ester + proton + Nicotinamide adenine dinucleotide phosphate - reduced → 3-hydroxyglutaryl-ACP methyl ester + Nicotinamide adenine dinucleotide phosphate | cytosol | - | - | -
3-hydroxyacyl-ACP-dehydratase (FabZ) | 3-hydroxyglutaryl-ACP methyl ester → Enoylglutaryl-ACP methyl ester + Water | cytosol | - | - | -
Enoyl-ACP-reductase (FabI) | Enoylglutaryl-ACP methyl ester + proton + Nicotinamide adenine dinucleotide phosphate - reduced → Glutaryl-ACP methyl ester + Nicotinamide adenine dinucleotide phosphate | cytosol | - | - | -
Glutaryl-ACP condensation catalyzed by FabB or FabF | Glutaryl-ACP methyl ester + proton + Malonyl-[acyl-carrier protein] → 3-ketopimeloyl-ACP methyl ester + acyl carrier protein + Carbon dioxide | cytosol | - | - | -
3-ketoacyl-ACP-reductase (FabG) | 3-ketopimeloyl-ACP methyl ester + proton + Nicotinamide adenine dinucleotide phosphate - reduced → 3-hydroxypimeloyl-ACP methyl ester + Nicotinamide adenine dinucleotide phosphate | cytosol | - | - | -
3-hydroxyacyl-ACP-dehydratase (FabZ) | 3-hydroxypimeloyl-ACP methyl ester → Enoylpimeloyl-ACP methyl ester + Water | cytosol | - | - | -
Enoyl-ACP-reductase (FabI) | Enoylpimeloyl-ACP methyl ester + proton + Nicotinamide adenine dinucleotide phosphate - reduced → Nicotinamide adenine dinucleotide phosphate + Pimeloyl-ACP methyl ester | cytosol | - | - | -
Cleavage of ester from pimeloyl-ACP methyl ester (BioH) | Water + Pimeloyl-ACP methyl ester → proton + methanol + Pimeloyl-ACP | cytosol | 3.1.1.85 | 885387.3.3457_4.peg | -

Subsystem: Biotin metabolism